KBase model GCF_000006965.1: Glycerolipid metabolism
Organism: Sinorhizobium meliloti 1021
5 reactions and 19 genes.
The model file names no subsystems; reactions are grouped by the subsystem or pathway that their identifiers have in BiGG, VMH, KEGG or MetaCyc, so a group may be only a fragment of its pathway.

1. glycerol:NAD+ 2-oxidoreductase (rxn00762_c0), EC 1.1.1.6
   NAD + Glycerol <=> NADH + H+ + Glycerone  (cytosol)
   Genes: SMc02038
   KEGG R01034

2. ATP:glycerone phosphotransferase (rxn00744_c0), EC 2.7.1.29
   ATP + Glycerone <=> ADP + H+ + Glycerone-phosphate  (cytosol)
   Genes: SM_b20767 or (SM_b20313 and SM_b20307) or (SM_b20312 and SM_b20314)
   KEGG R01011

3. ATP:glycerol 3-phosphotransferase (rxn00615_c0), EC 2.7.1.30
   ATP + Glycerol <=> ADP + H+ + Glycerol-3-phosphate  (cytosol)
   Genes: SM_b21009
   KEGG R00847

4. Glycerol:NAD+ oxidoreductase (rxn00763_c0), EC 1.1.1.-, 1.1.1.1, 1.1.1.21
   NAD + Glycerol <=> NADH + H+ + D-Glyceraldehyde  (cytosol)
   Genes: SMc04270 and SM_b20388 and SMc01582 and SMc01816 and SMc00680 and SMa1296
   KEGG R01036

5. D-Glyceraldehyde:NAD+ oxidoreductase (rxn01286_c0), EC 1.2.1.3
   H2O + NAD + D-Glyceraldehyde => NADH + 2 H+ + Glycerate  (cytosol)
   Genes: SMc02689 and SM_b21301 and SMa1844 and SMa0796 and SMa0220 and SMc01588
   KEGG R01752

Genes: SMc02038, SM_b21009, SMc04270, SM_b20388, SMc01582, SMc01816, SMc00680, SMa1296, SM_b20767, SM_b20313, SM_b20307, SM_b20312, SM_b20314, SMc02689, SM_b21301, SMa1844, SMa0796, SMa0220, SMc01588